One subsystem of phaeogem Ectocarpus sp2 MALE, a genome-scale metabolic model of Ectocarpus: 3 reactions and 5 genes.

reaction | equation | compartment | EC | gene rule | PMID
Formate:tetrahydrofolate ligase (ADP-forming) | a tetrahydrofolate + ATP + formate => an N10-formyltetrahydrofolate + ADP + phosphate | cytosol | - | (Ecto_sp2_M_contig3882_9725_1) or (Ecto_sp2_M_contig12122_1604_1) or (Ecto_sp2_M_contig7745_14744_1 and Ecto_sp2_M_contig1646_4069_1) | -
5,10-Methenyltetrahydrofolate 5-hydrolase(decyclizing) | a 5,10-methenyltetrahydrofolate + H2O <=> an N10-formyltetrahydrofolate + H+ | cytosol | - | (Ecto_sp2_M_contig7745_14744_1 and Ecto_sp2_M_contig1646_4069_1) or (Ecto_sp2_M_contig3882_9725_1) or (Ecto_sp2_M_contig12122_1604_1) | -
5,10-methylenetetrahydrofolate:NADP+ oxidoreductase | a 5,10-methylenetetrahydrofolate + NADP+ <=> a 5,10-methenyltetrahydrofolate + NADPH | cytosol | - | (Ecto_sp2_M_contig3882_9725_1) or (Ecto_sp2_M_contig12122_1604_1) or (Ecto_sp2_M_contig7745_14744_1 and Ecto_sp2_M_contig1646_4069_1) or (Ecto_sp2_M_contig8365_15367_1) | -

Subsystem: reductive acetyl coenzyme A pathway I (homoacetogenic bacteria)